# Metabolic pathways - Escherichia coli O157:H7 Xuzhou21 (EHEC) (part 4 of 10)
KEGG pathway elx01100
Organism: Escherichia coli O157:H7 Xuzhou21 (EHEC) (Prokaryotes > Bacteria > Enterobacteria > Escherichia)
Projected from a reference pathway through KEGG orthologs, so not all of it need apply to this organism.

## Tryptophan biosynthesis, chorismate => tryptophan (module M00023, complete in this genome)
1) Chorismate <=> Anthranilate. Chorismate + Ammonia <=> Anthranilate + Pyruvate + H2O (R00985, EC 4.1.3.27). Catalysed by anthranilate synthase component I: CDCO157_1756; anthranilate synthase/phosphoribosyltransferase: CDCO157_1755. Alternatively: Chorismate + L-Glutamine <=> Anthranilate + Pyruvate + L-Glutamate (R00986, EC 4.1.3.27). Catalysed by anthranilate synthase component I: CDCO157_1756; anthranilate synthase/phosphoribosyltransferase: CDCO157_1755.
2) Anthranilate <=> N-(5-Phospho-D-ribosyl)anthranilate. N-(5-Phospho-D-ribosyl)anthranilate + Diphosphate <=> Anthranilate + 5-Phospho-alpha-D-ribose 1-diphosphate (R01073, EC 2.4.2.18). Catalysed by anthranilate synthase/phosphoribosyltransferase: CDCO157_1755.
3) N-(5-Phospho-D-ribosyl)anthranilate <=> 1-(2-Carboxyphenylamino)-1-deoxy-D-ribulose 5-phosphate (R03509, EC 5.3.1.24). Catalysed by indole-3-glycerol phosphate synthase / phosphoribosylanthranilate isomerase: CDCO157_1754.
4) 1-(2-Carboxyphenylamino)-1-deoxy-D-ribulose 5-phosphate <=> Indoleglycerol phosphate. 1-(2-Carboxyphenylamino)-1-deoxy-D-ribulose 5-phosphate <=> Indoleglycerol phosphate + CO2 + H2O (R03508, EC 4.1.1.48). Catalysed by indole-3-glycerol phosphate synthase / phosphoribosylanthranilate isomerase: CDCO157_1754.
5) Indoleglycerol phosphate <=> L-Tryptophan. L-Serine + Indoleglycerol phosphate <=> L-Tryptophan + D-Glyceraldehyde 3-phosphate + H2O (R02722, EC 4.2.1.20). Catalysed by tryptophan synthase alpha chain: trpA (CDCO157_1752); tryptophan synthase beta chain: CDCO157_1753.

## De novo pyrimidine biosynthesis, glutamine (+ PRPP) => UMP (module M00051, complete in this genome)
1) L-Glutamine <=> Carbamoyl phosphate. 2 ATP + L-Glutamine + HCO3- + H2O <=> 2 ADP + Orthophosphate + L-Glutamate + Carbamoyl phosphate (R00575, EC 6.3.5.5). Catalysed by carbamoyl-phosphate synthase large subunit: carB (CDCO157_0034); carbamoyl-phosphate synthase small subunit: CDCO157_0033.
2) Carbamoyl phosphate <=> N-Carbamoyl-L-aspartate. Carbamoyl phosphate + L-Aspartate <=> Orthophosphate + N-Carbamoyl-L-aspartate (R01397, EC 2.1.3.2). Catalysed by aspartate carbamoyltransferase catalytic subunit: pyrB (CDCO157_4908); aspartate carbamoyltransferase regulatory subunit: CDCO157_4907.
3) N-Carbamoyl-L-aspartate <=> (S)-Dihydroorotate. (S)-Dihydroorotate + H2O <=> N-Carbamoyl-L-aspartate (R01993, EC 3.5.2.3). Catalysed by dihydroorotase: CDCO157_1375.
4) (S)-Dihydroorotate <=> Orotate. (S)-Dihydroorotate + Quinone <=> Orotate + Hydroquinone (R01868, EC 1.3.5.2). Catalysed by dihydroorotate dehydrogenase: CDCO157_1003.
5) Orotate + 5-Phospho-alpha-D-ribose 1-diphosphate <=> Orotidine 5'-phosphate. Orotidine 5'-phosphate + Diphosphate <=> Orotate + 5-Phospho-alpha-D-ribose 1-diphosphate (R01870, EC 2.4.2.10). Catalysed by orotate phosphoribosyltransferase: pyrE (CDCO157_4254).
6) Orotidine 5'-phosphate <=> UMP. Orotidine 5'-phosphate <=> UMP + CO2 (R00965, EC 4.1.1.23). Catalysed by orotidine-5'-phosphate decarboxylase: CDCO157_1773.

## Glyoxylate cycle (module M00012, complete in this genome)
1) Acetyl-CoA + Oxaloacetate <=> Citrate. Reaction R00351 (gltA, CDCO157_0374), as in step 1 of module M00009.
2) Citrate <=> cis-Aconitate. Reaction R01325 (CDCO157_0120, CDCO157_1768), as in step 2 of module M00009.
3) cis-Aconitate <=> Isocitrate. Reaction R01900 (CDCO157_0120, CDCO157_1768), as in step 2 of module M00009.
4) Isocitrate <=> Glyoxylate. Isocitrate <=> Succinate + Glyoxylate (R00479, EC 4.1.3.1). Catalysed by isocitrate/methylisocitrate lyase: CDCO157_4674.
5) Acetyl-CoA + Glyoxylate <=> (S)-Malate. (S)-Malate + CoA <=> Acetyl-CoA + H2O + Glyoxylate (R00472, EC 2.3.3.9). Catalysed by malate synthase: CDCO157_4673.
6) (S)-Malate <=> Oxaloacetate. Reaction R00342 (CDCO157_3850), as in step 10 of module M00009.

## Und-P-alpha-L-Ara4N biosynthesis, UDP-Glc => UDP-L-Ara4FN => Und-P-alpha-L-Ara4N (module M00761, complete in this genome)
1) UDP-glucose <=> UDP-glucuronate. UDP-glucose + H2O + 2 NAD+ <=> UDP-glucuronate + 2 NADH + 2 H+ (R00286, EC 1.1.1.22). Catalysed by UDPglucose 6-dehydrogenase: CDCO157_2611.
2) UDP-glucuronate <=> UDP-L-Ara4O. UDP-glucuronate + NAD+ <=> UDP-L-Ara4O + CO2 + NADH + H+ (R07658, EC 1.1.1.305). Catalysed by UDP-4-amino-4-deoxy-L-arabinose formyltransferase / UDP-glucuronic acid dehydrogenase (UDP-4-keto-hexauronic acid decarboxylating): CDCO157_2906.
3) UDP-L-Ara4O <=> UDP-L-Ara4N. UDP-L-Ara4O + L-Glutamate <=> UDP-L-Ara4N + 2-Oxoglutarate (R07659, EC 2.6.1.87). Catalysed by UDP-4-amino-4-deoxy-L-arabinose-oxoglutarate aminotransferase: CDCO157_2904.
4) UDP-L-Ara4N <=> UDP-L-Ara4FN. 10-Formyltetrahydrofolate + UDP-L-Ara4N <=> Tetrahydrofolate + UDP-L-Ara4FN (R07660, EC 2.1.2.13). Catalysed by UDP-4-amino-4-deoxy-L-arabinose formyltransferase / UDP-glucuronic acid dehydrogenase (UDP-4-keto-hexauronic acid decarboxylating): CDCO157_2906.
5) UDP-L-Ara4FN <=> Undecaprenyl phosphate alpha-L-Ara4FN. UDP-L-Ara4FN + di-trans,poly-cis-Undecaprenyl phosphate <=> Undecaprenyl phosphate alpha-L-Ara4FN + UDP (R07661, EC 2.4.2.53). Catalysed by undecaprenyl-phosphate 4-deoxy-4-formamido-L-arabinose transferase: CDCO157_2905.
6) Undecaprenyl phosphate alpha-L-Ara4FN <=> Undecaprenyl phosphate alpha-L-Ara4N. Undecaprenyl phosphate alpha-L-Ara4FN + H2O <=> Undecaprenyl phosphate alpha-L-Ara4N + Formate (R07662, EC 3.5.1.-). Catalysed by undecaprenyl phosphate-alpha-L-ara4FN deformylase: CDCO157_2907.

## Pyrimidine deoxyribonucleotide biosynthesis, UDP => dTTP (module M00938, complete in this genome)
1) UDP <=> dUDP. Reaction R02018 (CDCO157_2881, CDCO157_3299, nrdB, nrdF), as in step 7 of module M00053.
2) dUDP <=> dUTP. Reaction R02331 (ndk), as in step 8 of module M00053.
3) dUTP <=> dUMP. dUTP + H2O <=> dUMP + Diphosphate (R02100, EC 3.6.1.23). Catalysed by dUTP diphosphatase: dut (CDCO157_4252).
4) dUMP <=> dTMP. dUMP + 5,10-Methylenetetrahydrofolate <=> Dihydrofolate + dTMP (R02101, EC 2.1.1.45). Catalysed by thymidylate synthase: thyA (CDCO157_3439).
5) dTMP <=> dTDP. ATP + dTMP <=> ADP + dTDP (R02094, EC 2.7.4.9). Catalysed by dTMP kinase: tmk (CDCO157_1411).
6) dTDP <=> dTTP. ATP + dTDP <=> ADP + dTTP (R02093, EC 2.7.4.6). Catalysed by nucleoside-diphosphate kinase: ndk.

## Adenine ribonucleotide degradation, AMP => Urate (module M00958, complete in this genome)
1) AMP <=> IMP. Reaction R00181. No gene is listed for this step.
2) IMP <=> Inosine. IMP + H2O <=> Inosine + Orthophosphate (R01126, EC 3.1.3.5, 3.1.3.-). Catalysed by 5'-nucleotidase: CDCO157_0687; 5'/3'-nucleotidase: surE (CDCO157_3358); 5'-nucleotidase / UDP-sugar diphosphatase: ushA (CDCO157_0521); GMP/IMP 5'-nucleotidase: CDCO157_3982.
3) From the substrate of step 1: AMP <=> Adenosine. AMP + H2O <=> Adenosine + Orthophosphate (R00183, EC 3.1.3.5). Catalysed by 5'-nucleotidase: CDCO157_0687; 5'/3'-nucleotidase: surE; 5'-nucleotidase / UDP-sugar diphosphatase: ushA.
4) Adenosine <=> Inosine. Adenosine + H2O <=> Inosine + Ammonia (R01560, EC 3.5.4.4). Catalysed by adenosine deaminase: CDCO157_2164; purine-nucleoside/S-methyl-5'-thioadenosine phosphorylase / adenosine deaminase: CDCO157_3222.
5) Inosine <=> Hypoxanthine. Inosine + Orthophosphate <=> Hypoxanthine + alpha-D-Ribose 1-phosphate (R01863, EC 2.4.2.1). Catalysed by purine-nucleoside phosphorylase: deoD (CDCO157_5027); purine-nucleoside/S-methyl-5'-thioadenosine phosphorylase / adenosine deaminase: CDCO157_3222; purine/pyrimidine-nucleoside phosphorylase: CDCO157_0429.
6) Hypoxanthine <=> Xanthine. Hypoxanthine + NAD+ + H2O <=> Xanthine + NADH + H+ (R01768, EC 1.17.1.4). Catalysed by xanthine dehydrogenase molybdenum-binding subunit: CDCO157_3492; xanthine dehydrogenase YagR molybdenum-binding subunit: CDCO157_0309; xanthine dehydrogenase YagS FAD-binding subunit: CDCO157_0310; xanthine dehydrogenase FAD-binding subunit: CDCO157_3493; xanthine dehydrogenase iron-sulfur-binding subunit: CDCO157_3494; xanthine dehydrogenase YagT iron-sulfur-binding subunit: CDCO157_0311.
7) Xanthine <=> Urate. Xanthine + NAD+ + H2O <=> Urate + NADH + H+ (R02103, EC 1.17.1.4). Catalysed by xanthine dehydrogenase molybdenum-binding subunit: CDCO157_3492; xanthine dehydrogenase YagR molybdenum-binding subunit: CDCO157_0309; xanthine dehydrogenase YagS FAD-binding subunit: CDCO157_0310; xanthine dehydrogenase FAD-binding subunit: CDCO157_3493; xanthine dehydrogenase iron-sulfur-binding subunit: CDCO157_3494; xanthine dehydrogenase YagT iron-sulfur-binding subunit: CDCO157_0311.

## Ornithine biosynthesis, glutamate => ornithine (module M00028, complete in this genome)
1) L-Glutamate <=> N-Acetyl-L-glutamate. Acetyl-CoA + L-Glutamate <=> CoA + N-Acetyl-L-glutamate (R00259, EC 2.3.1.1). Catalysed by amino-acid N-acetyltransferase: CDCO157_3430.
2) N-Acetyl-L-glutamate <=> N-Acetyl-L-glutamate 5-phosphate. ATP + N-Acetyl-L-glutamate <=> ADP + N-Acetyl-L-glutamate 5-phosphate (R02649, EC 2.7.2.8). Catalysed by acetylglutamate kinase: CDCO157_4628.
3) N-Acetyl-L-glutamate 5-phosphate <=> N-Acetyl-L-glutamate 5-semialdehyde. N-Acetyl-L-glutamate 5-semialdehyde + Orthophosphate + NADP+ <=> N-Acetyl-L-glutamate 5-phosphate + NADPH + H+ (R03443, EC 1.2.1.38). Catalysed by N-acetyl-gamma-glutamyl-phosphate reductase: argC (CDCO157_4627).
4) N-Acetyl-L-glutamate 5-semialdehyde <=> N-Acetylornithine. N-Acetylornithine + 2-Oxoglutarate <=> N-Acetyl-L-glutamate 5-semialdehyde + L-Glutamate (R02283, EC 2.6.1.11). Catalysed by acetylornithine/N-succinyldiaminopimelate aminotransferase: argD.
5) N-Acetylornithine <=> L-Ornithine. N-Acetylornithine + H2O <=> Acetate + L-Ornithine (R00669, EC 3.5.1.16). Catalysed by acetylornithine deacetylase: CDCO157_4626.

## Guanine ribonucleotide biosynthesis, IMP => GDP,GTP (module M00050, complete in this genome)
1) IMP <=> Xanthosine 5'-phosphate. IMP + NAD+ + H2O <=> Xanthosine 5'-phosphate + NADH + H+ (R01130, EC 1.1.1.205). Catalysed by IMP dehydrogenase: CDCO157_3137.
2) Xanthosine 5'-phosphate <=> GMP. ATP + Xanthosine 5'-phosphate + Ammonia <=> AMP + Diphosphate + GMP (R01230, EC 6.3.5.2). Catalysed by GMP synthase (glutamine-hydrolysing): guaA (CDCO157_3136). Alternatively: ATP + Xanthosine 5'-phosphate + L-Glutamine + H2O <=> AMP + Diphosphate + GMP + L-Glutamate (R01231, EC 6.3.5.2). Catalysed by GMP synthase (glutamine-hydrolysing): guaA.
3) GMP <=> GDP. ATP + GMP <=> ADP + GDP (R00332, EC 2.7.4.8). Catalysed by guanylate kinase: gmk (CDCO157_4261).
4) GDP <=> GTP. ATP + GDP <=> ADP + GTP (R00330, EC 2.7.4.6). Catalysed by nucleoside-diphosphate kinase: ndk.

## Pyrimidine ribonucleotide biosynthesis, UMP => UDP/UTP,CDP/CTP (module M00052, complete in this genome)
1) UMP <=> UDP. ATP + UMP <=> ADP + UDP (R00158, EC 2.7.4.22). Catalysed by uridylate kinase: pyrH (CDCO157_0171).
2) UDP <=> UTP. ATP + UDP <=> ADP + UTP (R00156, EC 2.7.4.6). Catalysed by nucleoside-diphosphate kinase: ndk.
3) UTP <=> CTP. ATP + UTP + Ammonia <=> ADP + Orthophosphate + CTP (R00571, EC 6.3.4.2). Catalysed by CTP synthase: pyrG (CDCO157_3395). Alternatively: ATP + UTP + L-Glutamine + H2O <=> ADP + Orthophosphate + CTP + L-Glutamate (R00573, EC 6.3.4.2). Catalysed by CTP synthase: pyrG.
4) CTP <=> CDP. ATP + CDP <=> ADP + CTP (R00570, EC 2.7.4.6). Catalysed by nucleoside-diphosphate kinase: ndk.

## GABA biosynthesis, prokaryotes, putrescine => GABA (module M00136, complete in this genome)
1) Putrescine <=> gamma-L-Glutamylputrescine. ATP + L-Glutamate + Putrescine <=> ADP + Orthophosphate + gamma-L-Glutamylputrescine (R07414, EC 6.3.1.11). Catalysed by gamma-glutamylputrescine synthase: CDCO157_1794.
2) gamma-L-Glutamylputrescine <=> gamma-Glutamyl-gamma-aminobutyraldehyde. gamma-L-Glutamylputrescine + H2O + Oxygen <=> gamma-Glutamyl-gamma-aminobutyraldehyde + Ammonia + Hydrogen peroxide (R07415, EC 1.4.3.-). Catalysed by gamma-glutamylputrescine oxidase: CDCO157_1798.
3) gamma-Glutamyl-gamma-aminobutyraldehyde <=> 4-(L-gamma-Glutamylamino)butanoate. gamma-Glutamyl-gamma-aminobutyraldehyde + NAD+ + H2O <=> 4-(L-gamma-Glutamylamino)butanoate + NADH + H+ (R07417, EC 1.2.1.99). Catalysed by 4-(gamma-glutamylamino)butanal dehydrogenase: CDCO157_1797. Alternatively: gamma-Glutamyl-gamma-aminobutyraldehyde + NADP+ + H2O <=> 4-(L-gamma-Glutamylamino)butanoate + NADPH + H+ (R07418, EC 1.2.1.99). Catalysed by 4-(gamma-glutamylamino)butanal dehydrogenase: CDCO157_1797.
4) 4-(L-gamma-Glutamylamino)butanoate <=> 4-Aminobutanoate. 4-(L-gamma-Glutamylamino)butanoate + H2O <=> 4-Aminobutanoate + L-Glutamate (R07419, EC 3.5.1.94). Catalysed by gamma-glutamyl-gamma-aminobutyrate hydrolase: puuD (CDCO157_1795).

## Glucuronate degradation, glucuronate => pyruvate + glyceraldehyde-3P (module M00061, complete in this genome)
1) D-Glucuronate <=> D-Fructuronate (R01482, EC 5.3.1.12). Catalysed by glucuronate isomerase: CDCO157_3715.
2) D-Fructuronate <=> D-Mannonate. D-Mannonate + NAD+ <=> D-Fructuronate + NADH + H+ (R02454, EC 1.1.1.57). Catalysed by fructuronate reductase: CDCO157_1992, CDCO157_4967.
3) D-Mannonate <=> 2-Dehydro-3-deoxy-D-gluconate. D-Mannonate <=> 2-Dehydro-3-deoxy-D-gluconate + H2O (R05606, EC 4.2.1.8). Catalysed by mannonate dehydratase: CDCO157_4966.
4) 2-Dehydro-3-deoxy-D-gluconate <=> 2-Dehydro-3-deoxy-6-phospho-D-gluconate. ATP + 2-Dehydro-3-deoxy-D-gluconate <=> ADP + 2-Dehydro-3-deoxy-6-phospho-D-gluconate (R01541, EC 2.7.1.45). Catalysed by 2-dehydro-3-deoxygluconokinase: CDCO157_4144.
5) 2-Dehydro-3-deoxy-6-phospho-D-gluconate <=> Pyruvate + D-Glyceraldehyde 3-phosphate. 2-Dehydro-3-deoxy-6-phospho-D-gluconate <=> D-Glyceraldehyde 3-phosphate + Pyruvate (R05605, EC 4.1.2.14). Catalysed by 2-dehydro-3-deoxyphosphogluconate aldolase / (4S)-4-hydroxy-2-oxoglutarate aldolase: CDCO157_2395.

## ADP-LDmanHep biosynthesis, sedoheptulose-7P => ADP-LDmanHep (module M00064, complete in this genome)
1) Sedoheptulose 7-phosphate <=> D-glycero-beta-D-manno-Heptose 7-phosphate (R05645, EC 5.3.1.28). Catalysed by D-sedoheptulose 7-phosphate isomerase: gmhA (CDCO157_0246).
2) D-glycero-beta-D-manno-Heptose 7-phosphate <=> D-glycero-beta-D-manno-Heptose 1,7-bisphosphate. ATP + D-glycero-beta-D-manno-Heptose 7-phosphate <=> ADP + D-glycero-beta-D-manno-Heptose 1,7-bisphosphate (R05646, EC 2.7.1.167). Catalysed by D-beta-D-heptose 7-phosphate kinase / D-beta-D-heptose 1-phosphate adenosyltransferase: CDCO157_3676.
3) D-glycero-beta-D-manno-Heptose 1,7-bisphosphate <=> D-glycero-beta-D-manno-Heptose 1-phosphate. D-glycero-beta-D-manno-Heptose 1,7-bisphosphate + H2O <=> D-glycero-beta-D-manno-Heptose 1-phosphate + Orthophosphate (R05647, EC 3.1.3.82). Catalysed by D-glycero-D-manno-heptose 1,7-bisphosphate phosphatase: CDCO157_0201.
4) D-glycero-beta-D-manno-Heptose 1-phosphate <=> ADP-D-glycero-beta-D-manno-heptose. ATP + D-glycero-beta-D-manno-Heptose 1-phosphate <=> Diphosphate + ADP-D-glycero-beta-D-manno-heptose (R05644, EC 2.7.7.70). Catalysed by D-beta-D-heptose 7-phosphate kinase / D-beta-D-heptose 1-phosphate adenosyltransferase: CDCO157_3676.
5) ADP-D-glycero-beta-D-manno-heptose <=> ADP-L-glycero-beta-D-manno-heptose (R05176, EC 5.1.3.20). Catalysed by ADP-L-glycero-D-manno-heptose 6-epimerase: rfaD (CDCO157_4234).

## Pentose phosphate pathway, oxidative phase, glucose-6P => ribulose-5P (module M00006, complete in this genome)
1) beta-D-Glucose 6-phosphate <=> D-Glucono-1,5-lactone 6-phosphate. beta-D-Glucose 6-phosphate + NADP+ <=> D-Glucono-1,5-lactone 6-phosphate + NADPH + H+ (R02736, EC 1.1.1.363, 1.1.1.49). Catalysed by glucose-6-phosphate 1-dehydrogenase: CDCO157_2397. Alternatively: beta-D-Glucose 6-phosphate + NAD+ <=> D-Glucono-1,5-lactone 6-phosphate + NADH + H+ (R10907, EC 1.1.1.363). Catalysed by glucose-6-phosphate 1-dehydrogenase: CDCO157_2397.
2) D-Glucono-1,5-lactone 6-phosphate <=> 6-Phospho-D-gluconate. D-Glucono-1,5-lactone 6-phosphate + H2O <=> 6-Phospho-D-gluconate (R02035, EC 3.1.1.31). Catalysed by 6-phosphogluconolactonase: CDCO157_0775.
3) 6-Phospho-D-gluconate <=> D-Ribulose 5-phosphate. 6-Phospho-D-gluconate + NADP+ <=> D-Ribulose 5-phosphate + CO2 + NADPH + H+ (R01528, EC 1.1.1.44). Catalysed by 6-phosphogluconate dehydrogenase: CDCO157_2612. Alternatively: 6-Phospho-D-gluconate + NAD+ <=> D-Ribulose 5-phosphate + CO2 + NADH + H+ (R10221, EC 1.1.1.343). Catalysed by 6-phosphogluconate dehydrogenase: CDCO157_2612.

## NAD biosynthesis, aspartate => quinolinate => NAD (module M00115, complete in this genome)
1) L-Aspartate <=> Iminoaspartate. L-Aspartate + Oxygen <=> Iminoaspartate + Hydrogen peroxide (R00481, EC 1.4.3.16). Catalysed by L-aspartate oxidase: CDCO157_3208.
2) Iminoaspartate <=> Quinolinate. Quinolinate + 2 H2O + Orthophosphate <=> Iminoaspartate + Glycerone phosphate (R04292, EC 2.5.1.72). Catalysed by quinolinate synthase: CDCO157_0758.
3) Quinolinate <=> Nicotinate D-ribonucleotide. Nicotinate D-ribonucleotide + Diphosphate + CO2 <=> Quinolinate + 5-Phospho-alpha-D-ribose 1-diphosphate (R03348, EC 2.4.2.19). Catalysed by nicotinate-nucleotide pyrophosphorylase (carboxylating): CDCO157_0111.
4) Nicotinate D-ribonucleotide <=> Deamino-NAD+. ATP + Nicotinate D-ribonucleotide <=> Diphosphate + Deamino-NAD+ (R03005, EC 2.7.7.1, 2.7.7.18). Catalysed by nicotinate-nucleotide adenylyltransferase: nadD (CDCO157_0664); HTH-type transcriptional regulator, transcriptional repressor of NAD biosynthesis genes: CDCO157_5032.
5) Deamino-NAD+ <=> NAD+. ATP + Deamino-NAD+ + Ammonia <=> AMP + Diphosphate + NAD+ (R00189, EC 6.3.1.5). Catalysed by NAD+ synthase: nadE (CDCO157_2280).

## Pantothenate biosynthesis, valine/L-aspartate => pantothenate (module M00119, complete in this genome)
1) L-Valine <=> 3-Methyl-2-oxobutanoic acid. Reaction R01214 (CDCO157_4440), as in step 5 of module M00019.
2) 3-Methyl-2-oxobutanoic acid <=> 2-Dehydropantoate. 5,10-Methylenetetrahydrofolate + 3-Methyl-2-oxobutanoic acid + H2O <=> Tetrahydrofolate + 2-Dehydropantoate (R01226, EC 2.1.2.11). Catalysed by 3-methyl-2-oxobutanoate hydroxymethyltransferase: panB (CDCO157_0136).
3) 2-Dehydropantoate <=> (R)-Pantoate. (R)-Pantoate + NADP+ <=> 2-Dehydropantoate + NADPH + H+ (R02472, EC 1.1.1.169). Catalysed by 2-dehydropantoate 2-reductase: CDCO157_0467.
4) New starting compound: L-Aspartate <=> beta-Alanine. L-Aspartate <=> beta-Alanine + CO2 (R00489, EC 4.1.1.11, 4.1.1.15). Catalysed by aspartate 1-decarboxylase: CDCO157_0133; glutamate decarboxylase: CDCO157_1940, CDCO157_4135.
5) (R)-Pantoate + beta-Alanine <=> Pantothenate. ATP + (R)-Pantoate + beta-Alanine <=> AMP + Diphosphate + Pantothenate (R02473, EC 6.3.2.1). Catalysed by pantoate--beta-alanine ligase: panC (CDCO157_0135).

## Coenzyme A biosynthesis, pantothenate => CoA (module M00120, complete in this genome)
1) Pantothenate <=> D-4'-Phosphopantothenate. ATP + Pantothenate <=> ADP + D-4'-Phosphopantothenate (R03018, EC 2.7.1.33). Catalysed by type I pantothenate kinase: CDCO157_4641.
2) D-4'-Phosphopantothenate <=> (R)-4'-Phosphopantothenoyl-L-cysteine. CTP + D-4'-Phosphopantothenate + L-Cysteine <=> CMP + Diphosphate + (R)-4'-Phosphopantothenoyl-L-cysteine (R04231, EC 6.3.2.5). Catalysed by phosphopantothenoylcysteine decarboxylase / phosphopantothenate---cysteine ligase: CDCO157_4251.
3) (R)-4'-Phosphopantothenoyl-L-cysteine <=> Pantetheine 4'-phosphate. (R)-4'-Phosphopantothenoyl-L-cysteine <=> Pantetheine 4'-phosphate + CO2 (R03269, EC 4.1.1.36). Catalysed by phosphopantothenoylcysteine decarboxylase / phosphopantothenate---cysteine ligase: CDCO157_4251.
4) Pantetheine 4'-phosphate <=> Dephospho-CoA. ATP + Pantetheine 4'-phosphate <=> Diphosphate + Dephospho-CoA (R03035, EC 2.7.7.3). Catalysed by pantetheine-phosphate adenylyltransferase: coaD (CDCO157_4246).
5) Dephospho-CoA <=> CoA. ATP + Dephospho-CoA <=> ADP + CoA (R00130, EC 2.7.1.24). Catalysed by dephospho-CoA kinase: coaE (CDCO157_0105).

## Biotin biosynthesis, pimeloyl-ACP/CoA => biotin (module M00123, complete in this genome)
1) Pimeloyl-[acyl-carrier protein] <=> 8-Amino-7-oxononanoate. Pimeloyl-[acyl-carrier protein] + L-Alanine <=> 8-Amino-7-oxononanoate + Acyl-carrier protein + CO2 (R10124, EC 2.3.1.47). Catalysed by 8-amino-7-oxononanoate synthase: CDCO157_0832.
2) New starting compound: Pimeloyl-CoA <=> 8-Amino-7-oxononanoate. Pimeloyl-CoA + L-Alanine <=> 8-Amino-7-oxononanoate + CoA + CO2 (R03210, EC 2.3.1.47). Catalysed by 8-amino-7-oxononanoate synthase: CDCO157_0832.
3) 8-Amino-7-oxononanoate <=> 7,8-Diaminononanoate. S-Adenosyl-L-methionine + 8-Amino-7-oxononanoate <=> S-Adenosyl-4-methylthio-2-oxobutanoate + 7,8-Diaminononanoate (R03231, EC 2.6.1.62). Catalysed by adenosylmethionine---8-amino-7-oxononanoate aminotransferase: CDCO157_0830.
4) 7,8-Diaminononanoate <=> Dethiobiotin. ATP + 7,8-Diaminononanoate + CO2 <=> ADP + Orthophosphate + Dethiobiotin (R03182, EC 6.3.3.3). Catalysed by dethiobiotin synthetase: bioD (CDCO157_0834), bioD (CDCO157_2136).
5) Dethiobiotin <=> Biotin. Dethiobiotin + Sulfur donor + 2 S-Adenosyl-L-methionine + 2 e- + 2 H+ <=> Biotin + 2 L-Methionine + 2 5'-Deoxyadenosine (R01078, EC 2.8.1.6). Catalysed by biotin synthase: CDCO157_0831.

## Ascorbate degradation, ascorbate => D-xylulose-5P (module M00550, complete in this genome)
1) Ascorbate <=> L-Ascorbate 6-phosphate. Protein N(pi)-phospho-L-histidine + Ascorbate <=> Protein histidine + L-Ascorbate 6-phosphate (R07671, EC 2.7.1.194). Catalysed by ascorbate PTS system EIIA or EIIAB component: CDCO157_4857; ascorbate PTS system EIIB component: CDCO157_0917, CDCO157_4856; ascorbate PTS system EIIC component: ulaA (CDCO157_0916), ulaA (CDCO157_4855).
2) L-Ascorbate 6-phosphate <=> 3-Dehydro-L-gulonate 6-phosphate. L-Ascorbate 6-phosphate + H2O <=> 3-Dehydro-L-gulonate 6-phosphate (R07677, EC 3.1.1.-). Catalysed by L-ascorbate 6-phosphate lactonase: CDCO157_4854.
3) 3-Dehydro-L-gulonate 6-phosphate <=> L-Xylulose 5-phosphate. 3-Dehydro-L-gulonate 6-phosphate + H+ <=> L-Xylulose 5-phosphate + CO2 (R07125, EC 4.1.1.85). Catalysed by 3-dehydro-L-gulonate-6-phosphate decarboxylase: ulaD (CDCO157_4858).
4) L-Xylulose 5-phosphate <=> L-Ribulose 5-phosphate. L-Ribulose 5-phosphate <=> L-Xylulose 5-phosphate (R03244, EC 5.1.3.22). Catalysed by L-ribulose-5-phosphate 3-epimerase: CDCO157_4859.
5) L-Ribulose 5-phosphate <=> D-Xylulose 5-phosphate (R05850, EC 5.1.3.4). Catalysed by L-ribulose-5-phosphate 4-epimerase: araD (CDCO157_0064), sgaE (CDCO157_4860).

## Dissimilatory nitrate reduction, nitrate => ammonia (module M00530, complete in this genome)
1) Nitrate <=> Nitrite. Nitrite + Acceptor + H2O <=> Nitrate + Reduced acceptor (R00798, EC 1.7.99.-). Catalysed by nitrate reductase / nitrite oxidoreductase, alpha subunit: CDCO157_1658, CDCO157_1915; nitrate reductase / nitrite oxidoreductase, beta subunit: CDCO157_1659, CDCO157_1914; nitrate reductase gamma subunit: CDCO157_1661, CDCO157_1912; nitrate reductase (cytochrome): CDCO157_2858; nitrate reductase (cytochrome), electron transfer subunit: napB (CDCO157_2855). Alternatively: Nitrate + Hydroquinone <=> Nitrite + Quinone + H2O (R09497, EC 1.7.5.1). Catalysed by nitrate reductase / nitrite oxidoreductase, alpha subunit: CDCO157_1658, CDCO157_1915; nitrate reductase / nitrite oxidoreductase, beta subunit: CDCO157_1659, CDCO157_1914; nitrate reductase gamma subunit: CDCO157_1661, CDCO157_1912. Alternatively: 2 Ferrocytochrome + Nitrate <=> 2 Ferricytochrome + Nitrite + H2O (R03071, EC 1.9.6.1). Catalysed by nitrate reductase (cytochrome): CDCO157_2858.
2) Nitrite <=> Ammonia. Ammonia + 3 NAD+ + 2 H2O <=> Nitrite + 3 NADH + 3 H+ (R00787, EC 1.7.1.15). Catalysed by nitrite reductase (NADH) large subunit: CDCO157_3957; nitrite reductase (NADH) small subunit: nirD (CDCO157_3958). Alternatively: Ammonia + 2 H2O + 6 Ferricytochrome c <=> Nitrite + 6 Ferrocytochrome c + 6 H+ (R05712, EC 1.7.2.2). Catalysed by nitrite reductase (cytochrome c-552): nrfA (CDCO157_4736).

## Galacturonate degradation, bacteria, galacturonate => pyruvate + glyceraldehyde-3P (module M00631, complete in this genome)
1) D-Galacturonate <=> D-Tagaturonate (R01983, EC 5.3.1.12). Catalysed by glucuronate isomerase: CDCO157_3715.
2) D-Tagaturonate <=> D-Altronate. D-Altronate + NAD+ <=> D-Tagaturonate + NADH + H+ (R02555, EC 1.1.1.58). Catalysed by tagaturonate reductase: CDCO157_1968.
3) D-Altronate <=> 2-Dehydro-3-deoxy-D-gluconate. D-Altronate <=> 2-Dehydro-3-deoxy-D-gluconate + H2O (R01540, EC 4.2.1.7). Catalysed by altronate hydrolase: CDCO157_3714.
4) 2-Dehydro-3-deoxy-D-gluconate <=> 2-Dehydro-3-deoxy-6-phospho-D-gluconate. Reaction R01541 (CDCO157_4144), as in step 4 of module M00061.
5) 2-Dehydro-3-deoxy-6-phospho-D-gluconate <=> Pyruvate + D-Glyceraldehyde 3-phosphate. Reaction R05605 (CDCO157_2395), as in step 5 of module M00061.

## Arginine succinyltransferase pathway, arginine => glutamate (module M00879, complete in this genome)
1) L-Arginine <=> N2-Succinyl-L-arginine. Succinyl-CoA + L-Arginine <=> CoA + N2-Succinyl-L-arginine (R00832, EC 2.3.1.109). Catalysed by arginine N-succinyltransferase: CDCO157_2287.
2) N2-Succinyl-L-arginine <=> N2-Succinyl-L-ornithine. N2-Succinyl-L-arginine + 2 H2O <=> N2-Succinyl-L-ornithine + CO2 + 2 Ammonia (R04189, EC 3.5.3.23). Catalysed by succinylarginine dihydrolase: CDCO157_2285.
3) N2-Succinyl-L-ornithine <=> N-Succinyl-L-glutamate 5-semialdehyde. N2-Succinyl-L-ornithine + 2-Oxoglutarate <=> N-Succinyl-L-glutamate 5-semialdehyde + L-Glutamate (R04217, EC 2.6.1.81). Catalysed by succinylornithine aminotransferase: argD (CDCO157_2288).
4) N-Succinyl-L-glutamate 5-semialdehyde <=> N-Succinyl-L-glutamate. N-Succinyl-L-glutamate 5-semialdehyde + NAD+ + H2O <=> N-Succinyl-L-glutamate + NADH + H+ (R05049, EC 1.2.1.71). Catalysed by succinylglutamic semialdehyde dehydrogenase: astD (CDCO157_2286).
5) N-Succinyl-L-glutamate <=> L-Glutamate. N-Succinyl-L-glutamate + H2O <=> L-Glutamate + Succinate (R00411, EC 3.5.1.96). Catalysed by succinylglutamate desuccinylase: CDCO157_2284.

## Molybdenum cofactor biosynthesis, GTP => molybdenum cofactor (module M00880, complete in this genome)
1) GTP <=> (8S)-3',8-Cyclo-7,8-dihydroguanosine 5'-triphosphate. GTP + S-Adenosyl-L-methionine + Reduced acceptor <=> (8S)-3',8-Cyclo-7,8-dihydroguanosine 5'-triphosphate + 5'-Deoxyadenosine + L-Methionine + Acceptor (R09394, EC 4.1.99.22). Catalysed by GTP 3',8-cyclase: moaA (CDCO157_0837).
2) (8S)-3',8-Cyclo-7,8-dihydroguanosine 5'-triphosphate <=> Precursor Z. (8S)-3',8-Cyclo-7,8-dihydroguanosine 5'-triphosphate + H2O <=> Precursor Z + Diphosphate (R11372, EC 4.6.1.17). Catalysed by cyclic pyranopterin monophosphate synthase: moaC (CDCO157_0839).
3) Precursor Z <=> Molybdopterin. Precursor Z + 2 Thiocarboxy-[sulfur-carrier protein] <=> Molybdopterin + 2 Sulfur-carrier protein (R09395, EC 2.8.1.12). Catalysed by molybdopterin synthase catalytic subunit: moaE (CDCO157_0841).
4) Molybdopterin <=> Adenylated molybdopterin. ATP + Molybdopterin <=> Diphosphate + Adenylated molybdopterin (R09726, EC 2.7.7.75). Catalysed by molybdopterin adenylyltransferase: CDCO157_0838; molybdopterin adenylyltransferase: mogA (CDCO157_0009).
5) Adenylated molybdopterin <=> Molybdoenzyme molybdenum cofactor. Adenylated molybdopterin + Molybdate <=> Molybdoenzyme molybdenum cofactor + AMP + H2O (R09735, EC 2.10.1.1). Catalysed by molybdopterin molybdotransferase: CDCO157_0881.

## Pyrimidine degradation, uracil => 3-hydroxypropanoate (module M00939, complete in this genome)
1) Uracil <=> (Z)-3-Ureidoacrylate peracid. Uracil + Reduced FMN + Oxygen <=> (Z)-3-Ureidoacrylate peracid + FMN (R09936, EC 1.14.99.46). Catalysed by pyrimidine oxygenase: CDCO157_1203; flavin reductase: CDCO157_1198.
2) (Z)-3-Ureidoacrylate peracid <=> (Z)-3-Peroxyaminoacrylate. (Z)-3-Ureidoacrylate peracid + H2O <=> (Z)-3-Peroxyaminoacrylate + Carbamate (R09947, EC 3.5.1.110). Catalysed by ureidoacrylate peracid hydrolase: CDCO157_1202.
3) (Z)-3-Peroxyaminoacrylate <=> Aminoacrylate (R09982). Catalysed by aminoacrylate peracid reductase: CDCO157_1201.
4) Aminoacrylate <=> 3-Oxopropanoate. Aminoacrylate + H2O <=> 3-Oxopropanoate + Ammonia (R09983, EC 3.5.1.-). Catalysed by aminoacrylate hydrolase: CDCO157_1200.
5) 3-Oxopropanoate <=> 3-Hydroxypropanoate. 3-Hydroxypropanoate + NADP+ <=> 3-Oxopropanoate + NADPH + H+ (R09289, EC 1.1.1.-). Catalysed by 3-hydroxypropanoate dehydrogenase: CDCO157_1199; 3-hydroxy acid dehydrogenase / malonic semialdehyde reductase: CDCO157_1989.

## GDP-D-Rha4N biosynthesis, Fru-6P => GDP-D-Rha4N (module M01006, complete in this genome)
1) D-Fructose 6-phosphate <=> D-Mannose 6-phosphate. D-Mannose 6-phosphate <=> D-Fructose 6-phosphate (R00772, EC 5.3.1.8). Catalysed by mannose-6-phosphate isomerase: CDCO157_2156.
2) D-Mannose 6-phosphate <=> D-Mannose 1-phosphate (R01818, EC 5.4.2.8). Catalysed by phosphomannomutase: CDCO157_2614, CDCO157_2633.
3) D-Mannose 1-phosphate <=> GDP-mannose. GTP + D-Mannose 1-phosphate <=> Diphosphate + GDP-mannose (R00885, EC 2.7.7.13). Catalysed by mannose-1-phosphate guanylyltransferase: CDCO157_2615, CDCO157_2634.
4) GDP-mannose <=> GDP-4-dehydro-6-deoxy-D-mannose. GDP-mannose <=> GDP-4-dehydro-6-deoxy-D-mannose + H2O (R00888, EC 4.2.1.47). Catalysed by GDPmannose 4,6-dehydratase: CDCO157_2618, CDCO157_2638.
